Bifidobacterium longum NCC2705 (yash-yadav-official/Community_FastSL): Reactions with no subsystem
Organism: Bifidobacterium longum NCC2705
4 reactions and 9 genes.

- ADP [cytoplasm] + 4 H+ [extracellular] + phosphate [cytoplasm] -> ATP [cytoplasm] + H2O [cytoplasm] + 3 H+ [cytoplasm]. ATP synthase (four protons for one ATP) (EC 3.6.3.14), encoded by 206672.9.peg.1092 and 206672.9.peg.1093 and 206672.9.peg.1094 and 206672.9.peg.1095 and 206672.9.peg.1096 and 206672.9.peg.1097 and 206672.9.peg.1098 and 206672.9.peg.1099.
- Fe2+ + Ferricytochrome c -> Fe3+ + Ferrocytochrome C in the cytoplasm. Ferricytochrome-c:Fe2+ oxidoreductase (EC 1.9.99.1), no gene assigned.
- 0.0078094 acyl carrier protein + 0.092476 Peptidoglycan polymer (n subunits) + 0.50006 L-alanine + 0.0078094 S-Adenosyl-L-methionine + 0.28827 L-argininium(1+) + 0.23468 L-asparagine + 0.23468 L-aspartate(1-) + 40.1701 ATP + 0.0078094 calcium(2+) + 0.0078094 Chloride + 0.0078094 CoA + 0.0078094 Co2+ + 0.12988 CTP + 0.0078094 Cu2+ + 0.08898 L-cysteine + 0.011747 dATP + 0.011747 dCTP + 0.011747 dGTP + DNA replication + 0.011747 dTTP + 0.0078094 FAD + 0.0078094 Fe2+ + 0.0078094 Fe3+ + 0.25601 L-glutamine + 0.25601 L-glutamate(1-) + 0.5958 Glycine + 0.2091 GTP + 34.7965 H2O + 0.092623 L-histidine + 0.28255 L-isoleucine + 0.0078094 potassium + 0.43866 L-leucine + 0.33355 L-lysinium(1+) + 0.14934 L-methionine + 0.0078094 magnesium + 0.0078094 Mn2+ + 0.0078094 NAD+ + 0.0078094 NADP+ + 0.18056 L-phenylalanine + 0.21543 L-proline + Protein biosynthesis + 0.0078094 Pyridoxal 5-phosphate + 0.0078094 Riboflavin + RNA transcription + 0.2097 L-serine + 0.0078094 sulfate + 0.24665 L-threonine + 0.055157 L-tryptophan + 0.13425 L-tyrosine + 0.092476 Undecaprenyl diphosphate + 0.14027 UTP + 0.4116 L-valine + 0.0078094 Zinc -> 0.092476 Peptidoglycan polymer (n-1 subunits) + 40 ADP + 0.0078094 apoprotein + Produced biomass + 40 H+ + 39.9922 phosphate + 0.6024 Diphosphate in the cytoplasm. biomass525, no gene assigned.
- Reduced ferredoxin + NADP+ <-> Oxidized ferredoxin + H+ + NADPH in the cytoplasm. ferredoxin oxidoreductase (EC 1.18.1.2), encoded by 206672.9.peg.1296.

Genes: 206672.9.peg.1092, 206672.9.peg.1093, 206672.9.peg.1094, 206672.9.peg.1095, 206672.9.peg.1096, 206672.9.peg.1097, 206672.9.peg.1098, 206672.9.peg.1099, 206672.9.peg.1296